One subsystem of Bradyrhizobium japonicum (jmcamza/biotech-strains-gems), a genome-scale metabolic model of Bradyrhizobium japonicum: 12 reactions and 17 genes.
The model file names no subsystems; reactions are grouped by the subsystem or pathway that their identifiers have in BiGG, VMH, KEGG or MetaCyc, so a group may be only a fragment of its pathway.

1. Oxoglutarate dehydrogenase (dihydrolipoamide S-succinyltransferase), EC 2.3.1.61
   CoA + S Succinyldihydrolipoamide => Succinyl-CoA + Dihydrolipoamide  (cytosol)
   Genes: WP_014490618.1

2. Succinyl-CoA synthetase (ADP-forming), EC 6.2.1.5
   ATP + CoA + Succinate <=> ADP + Phosphate + Succinyl-CoA  (cytosol)
   Genes: WP_014490620.1 and WP_014490622.1

3. Fumarase, EC 4.2.1.2
   Fumarate + H2O <=> L-Malate  (cytosol)
   Genes: WP_014494037.1 or WP_014496353.1 or WP_028170666.1

4. Malate dehydrogenase, EC 1.1.1.37
   L-Malate + NAD+ <=> H+ + NADH + Oxaloacetate  (cytosol)
   Genes: mdh [WP_014490623_1] or WP_014496904.1

5. Citrate synthase, EC 2.3.3.3
   Acetyl-CoA + H2O + Oxaloacetate => Citrate + CoA + H+  (cytosol)
   Genes: QIH94_RS42550 [WP_014490397_1] or WP_014490398.1 or WP_014494956.1

6. Aconitase, EC 4.2.1.3
   Citrate <=> Isocitrate  (cytosol)
   Genes: WP_014490633.1 or (WP_014494056.1 and WP_014494057.1)

7. Aconitase (half-reaction B, Isocitrate hydro-lyase), EC 4.2.1.3
   Cis-Aconitate + H2O <=> Isocitrate  (cytosol)
   Genes: WP_014490633.1

8. Isocitrate dehydrogenase (NADP), EC 1.1.1.42
   Isocitrate + NADP+ <=> 2-Oxoglutarate + CO2 + NADPH  (cytosol)
   Genes: QIH94_RS15180 [WP_014494114_1]

9. Aconitase (half-reaction A, Citrate hydro-lyase), EC 4.2.1.3
   Citrate <=> Cis-Aconitate + H2O  (cytosol)
   Genes: WP_014490633.1

10. Citrate lyase, EC 4.1.3.6
   Citrate => Acetate + Oxaloacetate  (cytosol)
   Genes: WP_014492756.1

11. Malate dehydrogenase (ubiquinone 8 as acceptor)
   L-Malate + Ubiquinone-8 => Oxaloacetate + Ubiquinol-8  (cytosol)
   Genes: WP_014496351.1

12. Malate dehydrogenase (menaquinone 8 as acceptor)
   L-Malate + Menaquinone 8 => Menaquinol 8 + Oxaloacetate  (cytosol)
   Genes: WP_014496351.1

Genes: WP_014490633.1, WP_014494056.1, WP_014494057.1, WP_014490618.1, WP_014492756.1, QIH94_RS42550, WP_014490398.1, WP_014494956.1, WP_014494037.1, WP_014496353.1, WP_028170666.1, QIH94_RS15180, mdh, WP_014496904.1, WP_014496351.1, WP_014490620.1, WP_014490622.1

Subsystem: Citric Acid Cycle